One subsystem of model_Cparapsilosis_Clean (Jeong-Ih-Shin/polymicrobial-otitis-gem), a genome-scale metabolic model of an organism or community that the file does not name: 6 reactions and 13 genes.

1. D-Glutamine + H2O <=> D-Glutamate + Ammonia, EC 3.5.1.2, 3.5.1.35, 3.5.1.38
   C00819_D-Glutamine + C00001 <=> C00014_Ammonia + C00217_D-Glutamate  (cytoplasmic)
   Genes: CPAR2_106650 or CPAR2_703170

2. L-Glutamate + NAD+ + H2O <=> 2-Oxoglutarate + Ammonia + NADH + H+, EC 1.4.1.2, 1.4.1.3, 1.4.1.14
   C00003_NAD+ + C00025_L-Glutamate + C00001 <=> C00014_Ammonia + C00026_2-Oxoglutarate + C00004_NADH + C00080_H+  (cytoplasmic)
   Genes: CPAR2_104190

3. L-Glutamate + NADP+ + H2O <=> 2-Oxoglutarate + Ammonia + NADPH + H+, EC 1.4.1.4, 1.4.1.3, 1.4.1.13
   C00025_L-Glutamate + C00006_NADP+ + C00001 <=> C00014_Ammonia + C00005_NADPH + C00026_2-Oxoglutarate + C00080_H+  (cytoplasmic)
   Genes: CPAR2_501380 or CPAR2_206810

4. L-Glutamate <=> D-Glutamate, EC 5.1.1.3
   C00025_L-Glutamate <=> C00217_D-Glutamate  (cytoplasmic)
   Genes: CPAR2_102940

5. L-Glutamine + H2O => L-Glutamate + Ammonia, EC 4.3.3.6, 3.5.1.2, 6.3.5.5
   C00001 + C00064_L-Glutamine => C00025_L-Glutamate + C00014_Ammonia  (mitochondria)
   Genes: CPAR2_703170 or CPAR2_106650 or CPAR2_803010 or CPAR2_106660 or CPAR2_203160 or CPAR2_401060 or CPAR2_106650

6. L-Glutamine + H2O => L-Glutamate + Ammonia, EC 4.3.3.6, 6.3.5.13, 1.4.1.14, 1.4.1.13, 3.5.1.2, 6.3.4.2, 4.3.2.10, 1.4.7.1, 3.5.1.38, 6.3.5.2, 6.3.5.5, 6.3.5.4
   C00064_L-Glutamine + C00001 => C00014_Ammonia + C00025_L-Glutamate  (cytoplasmic)
   Genes: CPAR2_106650 or CPAR2_106660 or CPAR2_203160 or CPAR2_206810 or CPAR2_401060 or CPAR2_803010 or CPAR2_100620 or CPAR2_703170 or CPAR2_703170 or CPAR2_803560 or CPAR2_106650 or CPAR2_805880

Subsystem: D-Glutamine and D-glutamate metabolism